Lysine degradation in Burkholderia pseudomallei (strain 1710b)
Subsystem of Path2Models BMID000000141029, a genome-scale metabolic model of Burkholderia pseudomallei (strain 1710b). It holds 15 reactions and 40 genes.
The model assigns no subsystems; reactions are grouped by the KEGG pathway of their KEGG reaction, so a group may be only a fragment of its pathway. Arrows are two-way because the pipeline did not curate directions.

- H2O + crotonoyl-CoA(4-) ⇌ (S)-3-hydroxybutanoyl-CoA(4-) in the intracellular. (S)-3-Hydroxybutanoyl-CoA hydro-lyase (EC 4.2.1.-, 4.2.1.116, 4.2.1.17, 4.2.1.55), encoded by BURPS1710b_0287 or BURPS1710b_0603 or BURPS1710b_3563 or MetaCyc_GBYB_5981_MONOMER or MetaCyc_GBYB_6081_MONOMER or MetaCyc_GBYB_634_MONOMER.
- H(+) + NADH(2-) + acetoacetyl-CoA(4-) ⇌ (S)-3-hydroxybutanoyl-CoA(4-) + NAD(+) in the intracellular. (S)-3-Hydroxybutanoyl-CoA:NAD+ oxidoreductase (EC 1.1.1.157, 1.1.1.211, 1.1.1.35), encoded by BURPS1710b_0287 or BURPS1710b_0858 or BURPS1710b_2455 or BURPS1710b_A2130.
- H2O + L-saccharopine + NAD(+) ⇌ H(+) + NADH(2-) + 2-oxoglutarate + L-lysinium(1+) in the intracellular. N6-(L-1,3-Dicarboxypropyl)-L-lysine:NAD+ oxidoreductase (L-lysine-forming) (EC 1.5.1.7), encoded by BURPS1710b_2269 or MetaCyc_GBYB_2269_MONOMER.
- 2-oxoglutarate + L-2-aminoadipate ⇌ 2-oxoadipate(2-) + L-glutamate in the intracellular. L-2-aminoadipate:2-oxoglutarate aminotransferase (EC 2.6.1.39), encoded by BURPS1710b_1314.
- 2 H(+) + 2-oxoadipate(2-) + Enzyme N6-(lipoyl)lysine ⇌ CO(2) + [Dihydrolipoyllysine-residue succinyltransferase] S-glutaryldihydrolipoyllysine in the intracellular. 2-Oxoadipate:lipoamde 2-oxidoreductase(decarboxylating and acceptor-succinylating) (EC 1.2.4.2), encoded by BURPS1710b_1924.
- dihydrolipoylprotein + glutaryl-CoA(5-) ⇌ CoA + [Dihydrolipoyllysine-residue succinyltransferase] S-glutaryldihydrolipoyllysine in the intracellular. Glutaryl-CoA:dihydrolipoamide S-succinyltransferase (EC 2.3.1.61), encoded by BURPS1710b_1925.
- CO(2) + succinate(2-) + carnitine ⇌ 2-oxoglutarate + dioxygen + 4-(trimethylammonio)butanoate in the intracellular. 4-Trimethylammoniobutanoate,2-oxoglutarate:oxygen oxidoreductase (3-hydroxylating) (EC 1.14.11.1), encoded by BURPS1710b_A0070 or BURPS1710b_A1680.
- H2O + NAD(+) + 4-trimethylammoniobutanal ⇌ 2 H(+) + NADH(2-) + 4-(trimethylammonio)butanoate in the intracellular. 4-Trimethylammoniobutanal:NAD+ 1-oxidoreductase (EC 1.2.1.3, 1.2.1.47), encoded by BURPS1710b_0138 or BURPS1710b_1235 or BURPS1710b_2213 or BURPS1710b_2317 or BURPS1710b_A0495 or BURPS1710b_A1857 or BURPS1710b_A2502.
- H(+) + NADH(2-) + crotonoyl-CoA(4-) ⇌ butanoyl-CoA + NAD(+) in the intracellular. Butanoyl-CoA:(acceptor) 2,3-oxidoreductase (EC 1.3.1.44, 1.3.8.1, 1.3.99.2), encoded by BURPS1710b_0285 or BURPS1710b_0705 or BURPS1710b_0818 or BURPS1710b_1459 or BURPS1710b_2781 or BURPS1710b_2975 or BURPS1710b_A1147.
- H2O + L-saccharopine + NADP(+) ⇌ H(+) + 2-oxoglutarate + NADPH + L-lysinium(1+) in the intracellular. N6-(L-1,3-Dicarboxypropyl)-L-lysine:NADP+ oxidoreductase (L-lysine-forming) (EC 1.5.1.7, 1.5.1.8), encoded by BURPS1710b_2269.
- CO(2) + crotonoyl-CoA(4-) + a reduced electron-transfer flavoprotein ⇌ Electron-transferring flavoprotein + glutaryl-CoA(5-) in the intracellular. Glutaryl-CoA:(acceptor) 2,3-oxidoreductase (decarboxylating) (EC 1.3.8.6, 1.3.99.7), encoded by BURPS1710b_3237.
- CoA + acetoacetyl-CoA(4-) ⇌ 2 acetyl-CoA(4-) in the intracellular. Acetyl-CoA:acetyl-CoA C-acetyltransferase (EC 2.3.1.16, 2.3.1.9), encoded by BURPS1710b_0286 or BURPS1710b_0579 or BURPS1710b_2325 or BURPS1710b_2330 or BURPS1710b_2453.
- a 2-oxocarboxylate + D-lysinium(1+) ⇌ a D-amino acid + 6-amino-2-oxohexanoic acid zwitterion in the intracellular. D-Lysine:2-oxocarboxylate aminotransferase (EC 2.6.1.21), encoded by BURPS1710b_0621.
- 2 H2O + Protein N6,N6,N6-trimethyl-L-lysine ⇌ N(6),N(6),N(6)-trimethyl-L-lysine + 2 protein polypeptide chain in the intracellular. R04313 (EC 3.4.-.-), encoded by BURPS1710b_2813 or BURPS1710b_A0605.
- H2O + allysine zwitterion + NADP(+) ⇌ 2 H(+) + L-2-aminoadipate + NADPH in the intracellular. L-2-Aminoadipate-6-semialdehyde:NADP+ 6-oxidoreductase (EC 1.2.1.31), encoded by MetaCyc_GBYB_2275_MONOMER.

Genes: BURPS1710b_0287, BURPS1710b_0858, BURPS1710b_2455, BURPS1710b_A2130, BURPS1710b_0603, BURPS1710b_3563, MetaCyc_GBYB_5981_MONOMER, MetaCyc_GBYB_6081_MONOMER, MetaCyc_GBYB_634_MONOMER, BURPS1710b_0286, BURPS1710b_0579, BURPS1710b_2325, BURPS1710b_2330, BURPS1710b_2453, BURPS1710b_2269, MetaCyc_GBYB_2269_MONOMER, BURPS1710b_1314, BURPS1710b_0621, BURPS1710b_A0070, BURPS1710b_A1680, BURPS1710b_2813, BURPS1710b_A0605, BURPS1710b_1924, BURPS1710b_3237, BURPS1710b_0138, BURPS1710b_1235, BURPS1710b_2213, BURPS1710b_2317, BURPS1710b_A0495, BURPS1710b_A1857, BURPS1710b_A2502, BURPS1710b_1925, BURPS1710b_0285, BURPS1710b_0705, BURPS1710b_0818, BURPS1710b_1459, BURPS1710b_2781, BURPS1710b_2975, BURPS1710b_A1147, MetaCyc_GBYB_2275_MONOMER